Pathway: Biosynthesis of secondary metabolites - Burkholderia territorii (part 3 of 3)
KEGG pathway btei01110
Organism: Burkholderia territorii (Prokaryotes > Bacteria > Betaproteobacteria > Burkholderia)
Derived from the reference map by orthology, which does not show that the pathway is active here.

Further reactions
* S-Adenosylmethioninamine + Putrescine <=> Spermidine. S-Adenosylmethioninamine + Putrescine <=> 5'-Methylthioadenosine + Spermidine (R01920, EC 2.5.1.16). Catalysed by spermidine synthase: WS51_13525, WS51_27435.
* L-Ornithine <=> L-Proline. L-Ornithine <=> L-Proline + Ammonia (R00671, EC 4.3.1.12). Catalysed by ornithine cyclodeaminase: WS51_01570.
* sn-Glycerol 3-phosphate <=> Glycerone phosphate. sn-Glycerol 3-phosphate + NAD+ <=> Glycerone phosphate + NADH + H+ (R00842, EC 1.1.1.94). Catalysed by glycerol-3-phosphate dehydrogenase (NAD(P)+): WS51_24620.
* sn-Glycerol 3-phosphate <=> Glycerone phosphate. sn-Glycerol 3-phosphate + NADP+ <=> Glycerone phosphate + NADPH + H+ (R00844, EC 1.1.1.94). Catalysed by glycerol-3-phosphate dehydrogenase (NAD(P)+): WS51_24620.
* sn-Glycerol 3-phosphate <=> Glycerone phosphate. sn-Glycerol 3-phosphate + FAD <=> Glycerone phosphate + FADH2 (R00848, EC 1.1.5.3). Catalysed by glycerol-3-phosphate dehydrogenase: WS51_23800; glycerol-3-phosphate dehydrogenase subunit C: WS51_02555.
* sn-Glycerol 3-phosphate <=> 1-Acyl-sn-glycerol 3-phosphate. Acyl phosphate + sn-Glycerol 3-phosphate <=> 1-Acyl-sn-glycerol 3-phosphate + Orthophosphate (R12241, EC 2.3.1.275). Catalysed by acyl phosphate:glycerol-3-phosphate acyltransferase: WS51_23225.
* D-Ribulose 5-phosphate <=> D-Xylulose 5-phosphate (R01529, EC 5.1.3.1). Catalysed by ribulose-phosphate 3-epimerase: WS51_13025.
* 2-Polyprenyl-6-methoxyphenol <=> 2-Polyprenyl-6-methoxy-1,4-benzoquinone. 2-Polyprenyl-6-methoxyphenol + Oxygen <=> 2-Polyprenyl-6-methoxy-1,4-benzoquinone + H2O (R08773, EC 1.14.13.-). Catalysed by 2-octaprenyl-6-methoxyphenol hydroxylase: WS51_13795.
* 2-Polyprenyl-6-methoxy-1,4-benzoquinone <=> 2-Polyprenyl-3-methyl-6-methoxy-1,4-benzoquinone. 2-Polyprenyl-6-methoxy-1,4-benzoquinone + S-Adenosyl-L-methionine <=> 2-Polyprenyl-3-methyl-6-methoxy-1,4-benzoquinone + S-Adenosyl-L-homocysteine (R08774). Catalysed by demethylmenaquinone methyltransferase / 2-methoxy-6-polyprenyl-1,4-benzoquinol methylase: WS51_24035.
* 2-Polyprenyl-3-methyl-6-methoxy-1,4-benzoquinone <=> 2-Polyprenyl-3-methyl-5-hydroxy-6-methoxy-1,4-benzoquinone. 2-Polyprenyl-3-methyl-6-methoxy-1,4-benzoquinone + Reduced acceptor + Oxygen <=> 2-Polyprenyl-3-methyl-5-hydroxy-6-methoxy-1,4-benzoquinone + Acceptor + H2O (R08775, EC 1.14.13.-). Catalysed by 3-demethoxyubiquinol 3-hydroxylase: WS51_13110.
* D-Fructose 6-phosphate <=> D-Fructose 1,6-bisphosphate. ATP + D-Fructose 6-phosphate <=> ADP + D-Fructose 1,6-bisphosphate (R00756, EC 2.7.1.11). Catalysed by 6-phosphofructokinase 2: WS51_27835.
* D-Fructose 1,6-bisphosphate <=> Glycerone phosphate + D-Glyceraldehyde 3-phosphate (R01068, EC 4.1.2.13). Catalysed by fructose-bisphosphate aldolase, class II: WS51_23555.
* D-Glyceraldehyde 3-phosphate <=> Glycerone phosphate (R01015, EC 5.3.1.1). Catalysed by triosephosphate isomerase (TIM): WS51_21640.
* D-Glyceraldehyde 3-phosphate <=> 3-Phospho-D-glyceroyl phosphate. D-Glyceraldehyde 3-phosphate + Orthophosphate + NAD+ <=> 3-Phospho-D-glyceroyl phosphate + NADH + H+ (R01061, EC 1.2.1.12). Catalysed by glyceraldehyde 3-phosphate dehydrogenase (phosphorylating): gapA (WS51_13535).
* D-Glyceraldehyde 3-phosphate + D-Fructose 6-phosphate <=> D-Erythrose 4-phosphate + D-Xylulose 5-phosphate. D-Fructose 6-phosphate + D-Glyceraldehyde 3-phosphate <=> D-Erythrose 4-phosphate + D-Xylulose 5-phosphate (R01067, EC 2.2.1.1). Catalysed by transketolase: WS51_13530.
* D-Glyceraldehyde 3-phosphate + Sedoheptulose 7-phosphate <=> D-Xylulose 5-phosphate + D-Ribose 5-phosphate. Sedoheptulose 7-phosphate + D-Glyceraldehyde 3-phosphate <=> D-Ribose 5-phosphate + D-Xylulose 5-phosphate (R01641, EC 2.2.1.1). Catalysed by transketolase: WS51_13530.
* D-Ribose 5-phosphate <=> 5-Phospho-alpha-D-ribose 1-diphosphate. ATP + D-Ribose 5-phosphate <=> AMP + 5-Phospho-alpha-D-ribose 1-diphosphate (R01049, EC 2.7.6.1). Catalysed by ribose-phosphate pyrophosphokinase: WS51_24370, WS51_27585.
* D-Ribose 5-phosphate <=> D-Ribulose 5-phosphate (R01056, EC 5.3.1.6). Catalysed by ribose 5-phosphate isomerase A: WS51_18020.
* D-Glyceraldehyde 3-phosphate + Sedoheptulose 7-phosphate <=> D-Erythrose 4-phosphate + D-Fructose 6-phosphate. Sedoheptulose 7-phosphate + D-Glyceraldehyde 3-phosphate <=> D-Erythrose 4-phosphate + D-Fructose 6-phosphate (R08575, EC 2.2.1.2). Catalysed by transaldolase: WS51_22065.
* D-Fructose 6-phosphate <=> D-Fructose 1,6-bisphosphate. D-Fructose 1,6-bisphosphate + H2O <=> D-Fructose 6-phosphate + Orthophosphate (R00762, EC 3.1.3.11). Catalysed by fructose-1,6-bisphosphatase I: WS51_15315.
* L-2-Aminoadipate <=> 2-Oxoadipate. L-2-Aminoadipate + 2-Oxoglutarate <=> 2-Oxoadipate + L-Glutamate (R01939, EC 2.6.1.39). Catalysed by 2-aminoadipate transaminase: WS51_01355, WS51_22125.
* 2-Oxoadipate <=> Glutaryl-CoA. 2-Oxoadipate + CoA + NAD+ <=> Glutaryl-CoA + CO2 + NADH + H+ (R01933, EC 1.2.1.-). Catalysed by dihydrolipoyl dehydrogenase: WS51_16585, WS51_17815, WS51_21015; 2-oxoglutarate dehydrogenase E2 component (dihydrolipoamide succinyltransferase): WS51_17810.
* Glutaryl-CoA <=> Crotonoyl-CoA. Glutaryl-CoA + Electron-transferring flavoprotein <=> Crotonoyl-CoA + Reduced electron-transferring flavoprotein + CO2 (R02488, EC 1.3.8.6). Catalysed by glutaryl-CoA dehydrogenase: WS51_14345.
* Indole <=> L-Tryptophan. L-Serine + Indole <=> L-Tryptophan + H2O (R00674, EC 4.2.1.20). Catalysed by tryptophan synthase alpha chain: WS51_03230; tryptophan synthase beta chain: WS51_03220.
* Urea <=> Urea-1-carboxylate. ATP + Urea + HCO3- <=> ADP + Orthophosphate + Urea-1-carboxylate (R00774, EC 6.3.4.6). Catalysed by urea/guanidine carboxylase: WS51_26365.
* Urea-1-carboxylate <=> CO2. Urea-1-carboxylate + H2O <=> 2 CO2 + 2 Ammonia (R00005, EC 3.5.1.54). Catalysed by allophanate hydrolase: WS51_26370.
* L-Arginine <=> Agmatine. L-Arginine <=> Agmatine + CO2 (R00566, EC 4.1.1.19). Catalysed by arginine decarboxylase: WS51_07865, WS51_22425.
* Agmatine <=> Putrescine. Agmatine + H2O <=> Putrescine + Urea (R01157, EC 3.5.3.11). Catalysed by agmatinase: WS51_16600.
* Prephenate <=> 3-(4-Hydroxyphenyl)pyruvate. Prephenate + NAD+ <=> 3-(4-Hydroxyphenyl)pyruvate + CO2 + NADH + H+ (R01728, EC 1.3.1.12). Catalysed by prephenate dehydrogenase: WS51_15470.
* Isocitrate <=> Oxalosuccinate. Isocitrate + NADP+ <=> Oxalosuccinate + NADPH + H+ (R01899, EC 1.1.1.42). Catalysed by isocitrate dehydrogenase: WS51_23060, WS51_23065.
* Oxalosuccinate <=> 2-Oxoglutarate. Oxalosuccinate <=> 2-Oxoglutarate + CO2 (R00268, EC 1.1.1.42). Catalysed by isocitrate dehydrogenase: WS51_23060, WS51_23065.
* (S)-Malate <=> Oxaloacetate. (S)-Malate + Quinone <=> Oxaloacetate + Hydroquinone (R00361, EC 1.1.5.4). Catalysed by malate dehydrogenase (quinone): WS51_00615.
* (S)-Malate <=> Fumarate. (S)-Malate <=> Fumarate + H2O (R01082, EC 4.2.1.2). Catalysed by fumarate hydratase, class I: WS51_21335; fumarate hydratase, class II: WS51_15695.
* D-Glucose 1-phosphate <=> alpha-D-Glucose 6-phosphate (R00959, EC 5.4.2.2). Catalysed by phosphomannomutase / phosphoglucomutase: WS51_14745.
* alpha-D-Glucose 6-phosphate <=> beta-D-Glucose 6-phosphate (R02739, EC 5.3.1.9). Catalysed by glucose-6-phosphate isomerase: WS51_19970.
* beta-D-Glucose 6-phosphate <=> D-Glucono-1,5-lactone 6-phosphate. beta-D-Glucose 6-phosphate + NADP+ <=> D-Glucono-1,5-lactone 6-phosphate + NADPH + H+ (R02736, EC 1.1.1.363, 1.1.1.49). Catalysed by glucose-6-phosphate 1-dehydrogenase: WS51_09805, WS51_15040.
* D-Glucono-1,5-lactone 6-phosphate <=> 6-Phospho-D-gluconate. D-Glucono-1,5-lactone 6-phosphate + H2O <=> 6-Phospho-D-gluconate (R02035, EC 3.1.1.31). Catalysed by 6-phosphogluconolactonase: WS51_15035; 6-phosphogluconolactonase: WS51_21285, WS51_22000.
* 6-Phospho-D-gluconate <=> D-Ribulose 5-phosphate. 6-Phospho-D-gluconate + NADP+ <=> D-Ribulose 5-phosphate + CO2 + NADPH + H+ (R01528, EC 1.1.1.44). Catalysed by 6-phosphogluconate dehydrogenase: WS51_02975.
* 6-Phospho-D-gluconate <=> D-Ribulose 5-phosphate. 6-Phospho-D-gluconate + NAD+ <=> D-Ribulose 5-phosphate + CO2 + NADH + H+ (R10221, EC 1.1.1.343). Catalysed by 6-phosphogluconate dehydrogenase: WS51_02975.
* beta-D-Glucose 6-phosphate <=> D-Glucono-1,5-lactone 6-phosphate. beta-D-Glucose 6-phosphate + NAD+ <=> D-Glucono-1,5-lactone 6-phosphate + NADH + H+ (R10907, EC 1.1.1.363). Catalysed by glucose-6-phosphate 1-dehydrogenase: WS51_09805, WS51_15040.
* alpha-D-Glucose 6-phosphate <=> beta-D-Fructose 6-phosphate (R02740, EC 5.3.1.9). Catalysed by glucose-6-phosphate isomerase: WS51_19970.
* alpha-D-Glucose 6-phosphate <=> D-Fructose 6-phosphate (R13199, EC 5.3.1.9). Catalysed by glucose-6-phosphate isomerase: WS51_19970.
* D-Glucose 1-phosphate <=> D-Glucose 6-phosphate (R08639, EC 5.4.2.2). Catalysed by phosphomannomutase / phosphoglucomutase: WS51_14745.
* D-Glucose 6-phosphate <=> D-Glucose. ATP + D-Glucose <=> ADP + D-Glucose 6-phosphate (R00299, EC 2.7.1.2). Catalysed by glucokinase: WS51_15030.
* D-Glucose <=> D-Glucono-1,5-lactone. D-Glucose + Quinone <=> D-Glucono-1,5-lactone + Hydroquinone (R00305, EC 1.1.5.9). Catalysed by glucose dehydrogenase: WS51_06245.
* D-Gluconic acid <=> 6-Phospho-D-gluconate. ATP + D-Gluconic acid <=> ADP + 6-Phospho-D-gluconate (R01737, EC 2.7.1.12). Catalysed by gluconokinase: WS51_13640.
* D-Glucose 6-phosphate <=> D-Fructose 6-phosphate (R00771, EC 5.3.1.9). Catalysed by glucose-6-phosphate isomerase: WS51_19970.
* 1D-myo-Inositol 3-phosphate <=> myo-Inositol. 1D-myo-Inositol 3-phosphate + H2O <=> myo-Inositol + Orthophosphate (R01187, EC 3.1.3.25). Catalysed by myo-inositol-1(or 4)-monophosphatase: WS51_20780.
* myo-Inositol <=> 2,4,6/3,5-Pentahydroxycyclohexanone. myo-Inositol + NAD+ <=> 2,4,6/3,5-Pentahydroxycyclohexanone + NADH + H+ (R01183, EC 1.1.1.18). Catalysed by myo-inositol 2-dehydrogenase / D-chiro-inositol 1-dehydrogenase: WS51_17370.
* Starch <=> D-Glucose 1-phosphate. Starch + Orthophosphate <=> Amylose + D-Glucose 1-phosphate (R02111, EC 2.4.1.1). Catalysed by 4-alpha-glucanotransferase: WS51_27150.
* Starch <=> Maltose + Dextrin. Starch <=> Dextrin + Maltose (R02112, EC 3.2.1.1). Catalysed by maltose alpha-D-glucosyltransferase / alpha-amylase: WS51_27170.
* Maltodextrin <=> Maltose. Maltodextrin + H2O <=> Maltose (R11262, EC 3.2.1.1). Catalysed by maltose alpha-D-glucosyltransferase / alpha-amylase: WS51_27170.
* alpha,alpha-Trehalose <=> D-Glucose. alpha,alpha-Trehalose + H2O <=> 2 D-Glucose (R00010, EC 3.2.1.28). Catalysed by alpha,alpha-trehalase: treA (WS51_07630).
* L-Homoserine <=> O-Succinyl-L-homoserine. Succinyl-CoA + L-Homoserine <=> CoA + O-Succinyl-L-homoserine (R01777, EC 2.3.1.46). Catalysed by homoserine O-acetyltransferase/O-succinyltransferase: metX (WS51_25855).
* Succinate <=> Succinyl-CoA. ATP + Succinate + CoA <=> ADP + Orthophosphate + Succinyl-CoA (R00405, EC 6.2.1.5). Catalysed by succinyl-CoA synthetase alpha subunit: WS51_23655; succinyl-CoA synthetase beta subunit: sucC (WS51_23660).
* Succinate <=> Fumarate. Quinone + Succinate <=> Hydroquinone + Fumarate (R02164, EC 1.3.5.1). Catalysed by succinate dehydrogenase flavoprotein subunit: WS51_03115; succinate dehydrogenase iron-sulfur subunit: sdhB (WS51_03120), sdhB (WS51_27210); succinate dehydrogenase cytochrome b subunit: WS51_03105; succinate dehydrogenase membrane anchor subunit: WS51_03110.
* Succinate <=> Succinyl-CoA. Succinyl-CoA + Acetate <=> Acetyl-CoA + Succinate (R10343, EC 2.8.3.18). Catalysed by succinyl-CoA:acetate CoA-transferase: WS51_03945.
* L-Threonine <=> Glycine. L-Threonine <=> Glycine + Acetaldehyde (R00751, EC 4.1.2.48). Catalysed by threonine aldolase: WS51_10060.
* L-Threonine <=> 2-Oxobutanoate. L-Threonine <=> 2-Oxobutanoate + Ammonia (R00996, EC 4.3.1.19). Catalysed by threonine dehydratase: WS51_20130, WS51_24055, eutB; L-serine/L-threonine ammonia-lyase: WS51_16625.
* Penicillin <=> Penicilloic acid. Penicillin + H2O <=> Penicilloic acid (R06363, EC 3.5.2.6). Catalysed by beta-lactamase class A: WS51_06450, WS51_07935.
* Fe-coproporphyrin III <=> Coproporphyrin III. Fe-coproporphyrin III + 2 H+ <=> Coproporphyrin III + Fe2+ (R11329, EC 4.99.1.9). Catalysed by protoporphyrin/coproporphyrin ferrochelatase: WS51_14030.
* Aminofructose 6-phosphate <=> Iminoerythrose 4-phosphate. Aminofructose 6-phosphate + D-Ribose 5-phosphate <=> Iminoerythrose 4-phosphate + Sedoheptulose 7-phosphate (R06590, EC 2.2.1.1). Catalysed by transketolase: WS51_13530.
* AMP <=> ADP. ATP + AMP <=> 2 ADP (R00127, EC 2.7.4.3). Catalysed by adenylate kinase: WS51_23180.
* IMP <=> 1-(5'-Phosphoribosyl)-5-formamido-4-imidazolecarboxamide. IMP + H2O <=> 1-(5'-Phosphoribosyl)-5-formamido-4-imidazolecarboxamide (R01127, EC 3.5.4.10). Catalysed by phosphoribosylaminoimidazolecarboxamide formyltransferase / IMP cyclohydrolase: purH (WS51_13780).
* IMP <=> Xanthosine 5'-phosphate. IMP + NAD+ + H2O <=> Xanthosine 5'-phosphate + NADH + H+ (R01130, EC 1.1.1.205). Catalysed by IMP dehydrogenase: WS51_20295.
* Xanthosine 5'-phosphate <=> Xanthine. Xanthosine 5'-phosphate + Diphosphate <=> Xanthine + 5-Phospho-alpha-D-ribose 1-diphosphate (R02142, EC 2.4.2.8). Catalysed by hypoxanthine phosphoribosyltransferase: WS51_13310.
* Xanthosine 5'-phosphate <=> Xanthosine. Xanthosine 5'-phosphate + H2O <=> Xanthosine + Orthophosphate (R02719, EC 3.1.3.5). Catalysed by 5'/3'-nucleotidase: WS51_00725, WS51_19515.
* Xanthosine <=> Xanthine. Xanthosine + Orthophosphate <=> Xanthine + alpha-D-Ribose 1-phosphate (R02297, EC 2.4.2.1). Catalysed by purine/pyrimidine-nucleoside phosphorylase: WS51_06210.
* L-Asparagine <=> L-Aspartate. L-Asparagine + H2O <=> L-Aspartate + Ammonia (R00485, EC 3.5.1.1). Catalysed by L-asparaginase: WS51_19800; L-asparaginase / beta-aspartyl-peptidase: WS51_04140.
* Sulfate <=> Adenylyl sulfate. ATP + Sulfate <=> Diphosphate + Adenylyl sulfate (R00529, EC 2.7.7.4). Catalysed by sulfate adenylyltransferase subunit 1: WS51_22625; sulfate adenylyltransferase subunit 2: WS51_22630.
* L-Asparagine <=> L-Aspartate. ATP + L-Aspartate + L-Glutamine + H2O <=> AMP + Diphosphate + L-Asparagine + L-Glutamate (R00578, EC 6.3.5.4). Catalysed by asparagine synthase (glutamine-hydrolysing): WS51_07535.
* N-Acetylornithine <=> L-Ornithine. N-Acetylornithine + H2O <=> Acetate + L-Ornithine (R00669, EC 3.5.1.16). Catalysed by acetylornithine deacetylase: WS51_20125, WS51_26785.
* Ethanol <=> Acetaldehyde. Ethanol + NADP+ <=> Acetaldehyde + NADPH + H+ (R00746, EC 1.1.1.2). Catalysed by alcohol dehydrogenase (NADP+): WS51_25880.
* Ethanol <=> Acetaldehyde. Ethanol + NAD+ <=> Acetaldehyde + NADH + H+ (R00754, EC 1.1.1.1). Catalysed by S-(hydroxymethyl)glutathione dehydrogenase / alcohol dehydrogenase: WS51_28960; alcohol dehydrogenase, propanol-preferring: WS51_05475, WS51_08530, WS51_19265, WS51_27685.
* 5-Phosphoribosylamine <=> 5-Phospho-alpha-D-ribose 1-diphosphate. 5-Phosphoribosylamine + Diphosphate + L-Glutamate <=> L-Glutamine + 5-Phospho-alpha-D-ribose 1-diphosphate + H2O (R01072, EC 2.4.2.14). Catalysed by amidophosphoribosyltransferase: WS51_03255.
* L-Leucine <=> 4-Methyl-2-oxopentanoate. L-Leucine + 2-Oxoglutarate <=> 4-Methyl-2-oxopentanoate + L-Glutamate (R01090, EC 2.6.1.42). Catalysed by branched-chain amino acid aminotransferase: WS51_23580.
* Butanoyl-CoA <=> Crotonoyl-CoA. Butanoyl-CoA + NAD+ <=> Crotonoyl-CoA + NADH + H+ (R01171, EC 1.3.1.44). Catalysed by enoyl-[acyl-carrier protein] reductase / trans-2-enoyl-CoA reductase (NAD+): WS51_09975.
* Butanoyl-CoA <=> Crotonoyl-CoA. Butanoyl-CoA + FAD <=> FADH2 + Crotonoyl-CoA (R01175, EC 1.3.8.7). Catalysed by acyl-CoA dehydrogenase: WS51_00415, WS51_04435.
* Phenyllactate <=> Phenylpyruvate. Phenyllactate + NAD+ <=> Phenylpyruvate + NADH + H+ (R01370, EC 1.1.1.237). Catalysed by hydroxycarboxylate dehydrogenase B: WS51_07850.
* Phenyllactate <=> Phenylpyruvate. Phenyllactate + NADP+ <=> Phenylpyruvate + NADPH + H+ (R01371, EC 1.1.1.237). Catalysed by hydroxycarboxylate dehydrogenase B: WS51_07850.
* alpha-D-Glucose <=> beta-D-Glucose (R01602, EC 5.1.3.3). Catalysed by aldose 1-epimerase: WS51_13475, WS51_26620, WS51_28865.
* beta-D-Glucose <=> beta-D-Glucose 6-phosphate. ATP + beta-D-Glucose <=> ADP + beta-D-Glucose 6-phosphate (R01600, EC 2.7.1.2). Catalysed by glucokinase: WS51_15030.
* Apo-[acyl-carrier protein] <=> Acyl-carrier protein. CoA + Apo-[acyl-carrier protein] <=> Adenosine 3',5'-bisphosphate + Acyl-carrier protein (R01625, EC 2.7.8.7). Catalysed by holo-[acyl-carrier protein] synthase: WS51_15940.
* alpha-D-Glucose <=> alpha-D-Glucose 6-phosphate. ATP + alpha-D-Glucose <=> ADP + alpha-D-Glucose 6-phosphate (R01786, EC 2.7.1.2). Catalysed by glucokinase: WS51_15030.
* N-Acetylornithine <=> N-Acetyl-L-glutamate 5-semialdehyde. N-Acetylornithine + 2-Oxoglutarate <=> N-Acetyl-L-glutamate 5-semialdehyde + L-Glutamate (R02283, EC 2.6.1.11). Catalysed by acetylornithine/N-succinyldiaminopimelate aminotransferase: argD (WS51_22900).
* Prunasin <=> Mandelonitrile. Prunasin + H2O <=> Mandelonitrile + D-Glucose (R02558, EC 3.2.1.21). Catalysed by beta-glucosidase: WS51_04340.
* (R,R)-Butane-2,3-diol <=> (R)-Acetoin. (R,R)-Butane-2,3-diol + NAD+ <=> (R)-Acetoin + NADH + H+ (R02946, EC 1.1.1.4). Catalysed by (R,R)-butanediol dehydrogenase / meso-butanediol dehydrogenase / diacetyl reductase: WS51_06130.
* Prunasin <=> Amygdalin. Prunasin + D-Glucose <=> Amygdalin + H2O (R02985, EC 3.2.1.21). Catalysed by beta-glucosidase: WS51_04340.
* (S)-3-Hydroxybutanoyl-CoA <=> Crotonoyl-CoA. (S)-3-Hydroxybutanoyl-CoA <=> Crotonoyl-CoA + H2O (R03026, EC 4.2.1.17). Catalysed by enoyl-CoA hydratase: WS51_13065.
* (S)-2-Methylbutanoyl-CoA <=> 2-Methylbut-2-enoyl-CoA. (S)-2-Methylbutanoyl-CoA + Acceptor <=> 2-Methylbut-2-enoyl-CoA + Reduced acceptor (R03172, EC 1.3.8.7). Catalysed by acyl-CoA dehydrogenase: WS51_00415, WS51_04435.
* Links (S)-2-Methylbutanoyl-CoA and CoA. (S)-2-Methylbutanoyl-CoA + Enzyme N6-(dihydrolipoyl)lysine <=> CoA + [Dihydrolipoyllysine-residue (2-methylpropanoyl)transferase] S-(2-methylbutanoyl)dihydrolipoyllysine (R03174, EC 2.3.1.168). Catalysed by 2-oxoisovalerate dehydrogenase E2 component (dihydrolipoyl transacylase): WS51_16580.
* (R)-3-(4-Hydroxyphenyl)lactate <=> 3-(4-Hydroxyphenyl)pyruvate. (R)-3-(4-Hydroxyphenyl)lactate + NAD+ <=> 3-(4-Hydroxyphenyl)pyruvate + NADH + H+ (R03337, EC 1.1.1.237). Catalysed by hydroxycarboxylate dehydrogenase B: WS51_07850.
* (R)-3-(4-Hydroxyphenyl)lactate <=> 3-(4-Hydroxyphenyl)pyruvate. (R)-3-(4-Hydroxyphenyl)lactate + NADP+ <=> 3-(4-Hydroxyphenyl)pyruvate + NADPH + H+ (R03339, EC 1.1.1.237). Catalysed by hydroxycarboxylate dehydrogenase B: WS51_07850.
* 5-Phosphoribosylamine <=> 5'-Phosphoribosylglycinamide. ATP + 5-Phosphoribosylamine + Glycine <=> ADP + Orthophosphate + 5'-Phosphoribosylglycinamide (R04144, EC 6.3.4.13). Catalysed by phosphoribosylamine---glycine ligase: WS51_21860.
* 5'-Phosphoribosylglycinamide <=> 5'-Phosphoribosyl-N-formylglycinamide. 10-Formyltetrahydrofolate + 5'-Phosphoribosylglycinamide <=> Tetrahydrofolate + 5'-Phosphoribosyl-N-formylglycinamide (R04325, EC 2.1.2.2). Catalysed by phosphoribosylglycinamide formyltransferase 1: WS51_22995.
* 5'-Phosphoribosyl-N-formylglycinamide <=> 2-(Formamido)-N1-(5'-phosphoribosyl)acetamidine. ATP + 5'-Phosphoribosyl-N-formylglycinamide + L-Glutamine + H2O <=> ADP + Orthophosphate + 2-(Formamido)-N1-(5'-phosphoribosyl)acetamidine + L-Glutamate (R04463, EC 6.3.5.3). Catalysed by phosphoribosylformylglycinamidine synthase: WS51_19955.
* 2-(Formamido)-N1-(5'-phosphoribosyl)acetamidine <=> Aminoimidazole ribotide. ATP + 2-(Formamido)-N1-(5'-phosphoribosyl)acetamidine <=> ADP + Orthophosphate + Aminoimidazole ribotide (R04208, EC 6.3.3.1). Catalysed by phosphoribosylformylglycinamidine cyclo-ligase: WS51_14095.
* Aminoimidazole ribotide <=> 5-Carboxyamino-1-(5-phospho-D-ribosyl)imidazole. ATP + Aminoimidazole ribotide + HCO3- <=> ADP + Orthophosphate + 5-Carboxyamino-1-(5-phospho-D-ribosyl)imidazole (R07404, EC 6.3.4.18). Catalysed by 5-(carboxyamino)imidazole ribonucleotide synthase: WS51_23540.
* 5-Carboxyamino-1-(5-phospho-D-ribosyl)imidazole <=> 1-(5-Phospho-D-ribosyl)-5-amino-4-imidazolecarboxylate (R07405, EC 5.4.99.18). Catalysed by 5-(carboxyamino)imidazole ribonucleotide mutase: WS51_23545.
* 1-(5-Phospho-D-ribosyl)-5-amino-4-imidazolecarboxylate <=> 1-(5'-Phosphoribosyl)-5-amino-4-(N-succinocarboxamide)-imidazole. ATP + 1-(5-Phospho-D-ribosyl)-5-amino-4-imidazolecarboxylate + L-Aspartate <=> ADP + Orthophosphate + 1-(5'-Phosphoribosyl)-5-amino-4-(N-succinocarboxamide)-imidazole (R04591, EC 6.3.2.6). Catalysed by phosphoribosylaminoimidazole-succinocarboxamide synthase: WS51_23550.
* 1-(5'-Phosphoribosyl)-5-amino-4-(N-succinocarboxamide)-imidazole <=> 1-(5'-Phosphoribosyl)-5-amino-4-imidazolecarboxamide. 1-(5'-Phosphoribosyl)-5-amino-4-(N-succinocarboxamide)-imidazole <=> Fumarate + 1-(5'-Phosphoribosyl)-5-amino-4-imidazolecarboxamide (R04559, EC 4.3.2.2). Catalysed by adenylosuccinate lyase: WS51_13655.
* 1-(5'-Phosphoribosyl)-5-amino-4-imidazolecarboxamide <=> 1-(5'-Phosphoribosyl)-5-formamido-4-imidazolecarboxamide. 10-Formyltetrahydrofolate + 1-(5'-Phosphoribosyl)-5-amino-4-imidazolecarboxamide <=> Tetrahydrofolate + 1-(5'-Phosphoribosyl)-5-formamido-4-imidazolecarboxamide (R04560, EC 2.1.2.3). Catalysed by phosphoribosylaminoimidazolecarboxamide formyltransferase / IMP cyclohydrolase: purH.
* 5'-Phosphoribosylglycinamide <=> 5'-Phosphoribosyl-N-formylglycinamide. Formate + ATP + 5'-Phosphoribosylglycinamide <=> ADP + Orthophosphate + 5'-Phosphoribosyl-N-formylglycinamide (R06974, EC 6.3.1.21). Catalysed by phosphoribosylglycinamide formyltransferase 2: WS51_21985.
* (2S,3S)-3-Hydroxy-2-methylbutanoyl-CoA <=> 2-Methylbut-2-enoyl-CoA. (2S,3S)-3-Hydroxy-2-methylbutanoyl-CoA <=> 2-Methylbut-2-enoyl-CoA + H2O (R04204, EC 4.2.1.17). Catalysed by enoyl-CoA hydratase: WS51_13065.
* 2-Octaprenyl-6-methoxy-1,4-benzoquinone <=> 2-Octaprenyl-3-methyl-6-methoxy-1,4-benzoquinone. 2-Octaprenyl-6-methoxy-1,4-benzoquinone + S-Adenosyl-L-methionine <=> 2-Octaprenyl-3-methyl-6-methoxy-1,4-benzoquinone + S-Adenosyl-L-homocysteine (R04990). Catalysed by demethylmenaquinone methyltransferase / 2-methoxy-6-polyprenyl-1,4-benzoquinol methylase: WS51_24035.
* Ethanol <=> Acetaldehyde. Ethanol + 2 Ferricytochrome c <=> 2 Ferrocytochrome c + Acetaldehyde + 2 H+ (R05198, EC 1.1.2.8). Catalysed by alcohol dehydrogenase (cytochrome c): WS51_29325.
* 2-Octaprenyl-3-methyl-5-hydroxy-6-methoxy-1,4-benzoquinone <=> Ubiquinone-8. 2-Octaprenyl-3-methyl-5-hydroxy-6-methoxy-1,4-benzoquinone + S-Adenosyl-L-methionine <=> Ubiquinone-8 + S-Adenosyl-L-homocysteine (R05614, EC 2.1.1.64). Catalysed by 2-polyprenyl-6-hydroxyphenyl methylase / 3-demethylubiquinone-9 3-methyltransferase: WS51_15440.
* Diplopterol <=> Squalene. Squalene + H2O <=> Diplopterol (R07323, EC 4.2.1.129). Catalysed by squalene-hopene/tetraprenyl-beta-curcumene cyclase: WS51_10745, WS51_29420.
* meso-2,3-Butanediol <=> (S)-Acetoin. meso-2,3-Butanediol + NAD+ <=> (S)-Acetoin + NADH + H+ (R10504, EC 1.1.1.-). Catalysed by (R,R)-butanediol dehydrogenase / meso-butanediol dehydrogenase / diacetyl reductase: WS51_06130.
* UDP-glucose <=> D-Glucose 1-phosphate. UTP + D-Glucose 1-phosphate <=> Diphosphate + UDP-glucose (R00289, EC 2.7.7.9). Catalysed by UTP--glucose-1-phosphate uridylyltransferase: WS51_03305, WS51_17430.
* D-Fructose <=> D-Fructose 6-phosphate. ATP + D-Fructose <=> ADP + D-Fructose 6-phosphate (R00760, EC 2.7.1.4). Catalysed by fructokinase: WS51_23410, WS51_25195.
* Sucrose <=> D-Fructose. Sucrose + H2O <=> D-Fructose + D-Glucose (R00801, EC 3.2.1.20). Catalysed by alpha-glucosidase: WS51_04125.
* UDP-glucose <=> alpha,alpha'-Trehalose 6-phosphate. UDP-glucose + alpha-D-Glucose 6-phosphate <=> UDP + alpha,alpha'-Trehalose 6-phosphate (R02737, EC 2.4.1.15). Catalysed by trehalose 6-phosphate synthase: WS51_05490, WS51_16060, WS51_22230.
* alpha,alpha'-Trehalose 6-phosphate <=> alpha,alpha-Trehalose. alpha,alpha'-Trehalose 6-phosphate + H2O <=> alpha,alpha-Trehalose + Orthophosphate (R02778, EC 3.1.3.12). Catalysed by trehalose 6-phosphate phosphatase: WS51_16055.
* (S)-3-Methyl-2-oxopentanoic acid + Enzyme N6-(lipoyl)lysine <=> [Dihydrolipoyllysine-residue (2-methylpropanoyl)transferase] S-(2-methylbutanoyl)dihydrolipoyllysine + CO2 (R04225, EC 1.2.4.4). Catalysed by 2-oxoisovalerate dehydrogenase E1 component subunit alpha: WS51_16570; 2-oxoisovalerate dehydrogenase E1 component subunit beta: WS51_16575.
* Prephytoene diphosphate <=> all-trans-Phytoene + Diphosphate (R07270, EC 2.5.1.32). Catalysed by 15-cis-phytoene synthase: WS51_20070.
* Enzyme N6-(dihydrolipoyl)lysine + NAD+ <=> Enzyme N6-(lipoyl)lysine + NADH + H+ (R07618, EC 1.8.1.4). Catalysed by dihydrolipoyl dehydrogenase: WS51_16585, WS51_17815, WS51_21015.

Other genes on the map
* WS51_15850: phosphate acyltransferase [K03621; EC 2.3.1.274]
* WS51_18745: ornithine monooxygenase [K10531; EC 1.14.13.195, 1.14.13.196]

Modules complete in this genome
* Valine/isoleucine biosynthesis, pyruvate => valine / 2-oxobutanoate => isoleucine (M00019)
* Shikimate pathway, phosphoenolpyruvate + erythrose-4P => chorismate (M00022)
* Tryptophan biosynthesis, chorismate => tryptophan (M00023)
* Phenylalanine biosynthesis, chorismate => phenylpyruvate => phenylalanine (M00024)
* Riboflavin biosynthesis, plants and bacteria, GTP => riboflavin/FMN/FAD (M00125)
* Histidine biosynthesis, PRPP => histidine (M00026)
* Glyoxylate cycle (M00012)
* Ubiquinone biosynthesis, prokaryotes, chorismate (+ polyprenyl-PP) => ubiquinol (M00117)
* Pantothenate biosynthesis, valine/L-aspartate => pantothenate (M00119)
* Threonine biosynthesis, aspartate => homoserine => threonine (M00018)
* Heme biosynthesis, plants and bacteria, glutamate => heme (M00121)
* Leucine biosynthesis, 2-oxoisovalerate => 2-oxoisocaproate (M00432)
* dTDP-L-Rha biosynthesis, Glc-1P => dTDP-L-Rha (M00793)
